CS_bin_22_pep (JianfengLiu1/Biohydrogen_GEMs_iMeta): genome-scale metabolic model of an organism or community that the file does not name
File CS_bin_22_pep.xml in the GitHub repository JianfengLiu1/Biohydrogen_GEMs_iMeta.

The model has 747 reactions, 564 metabolites and 203 genes. Metabolites by compartment: cytosol 405, extracellular space 109, periplasm 50.
The model file names no subsystems; reactions are grouped by the subsystem or pathway that their identifiers have in BiGG, VMH, KEGG or MetaCyc, so a group may be only a fragment of its pathway.

Subsystems (reactions, genes):
- Reactions with no subsystem: 108, 2
- Transport: 65, 27
- Nucleotide Salvage Pathway: 63, 21
- Cofactor and Prosthetic Group Biosynthesis: 53, 29
- Alternate Carbon Metabolism: 32, 13
- Transport, Inner Membrane: 29, 9
- Transport, Outer Membrane Porin: 24, 0
- Cell Envelope Biosynthesis: 24, 11
- Nucleotide Metabolism: 21, 5
- Purine and Pyrimidine Biosynthesis: 20, 12
- Transport, extracellular: 19, 6
- Pyrimidine metabolism: 16, 4
- Glycerophospholipid metabolism: 15, 4
- Glycolysis / Gluconeogenesis: 12, 10
- ATP-driven transport: 10, 3
- Inorganic Ion Transport and Metabolism: 10, 4
- Metabolite Repair: 8, 1
- Fructose and mannose metabolism: 7, 3
- Butanoate metabolism: 7, 5
- Cofactor and Prosthetic Group Metabolism: 7, 3
- Folate Metabolism: 7, 7
- Methionine Metabolism: 6, 4
- Exchange and demand reactions: 6, 0
- Threonine and Lysine Metabolism: 6, 4
- Pentose phosphate pathway: 6, 4
- Membrane Lipid Metabolism: 5, 4
- Pyruvate metabolism: 5, 7
- Amino acids and related molecules: 5, 2
- Fatty Acid Metabolism: 5, 0
- Glutamate metabolism: 5, 3
- Lipids: 4, 4
- Murein Biosynthesis: 4, 6
- Fatty Acid Degradation: 4, 1
- Murein Recycling: 4, 2
- Alanine and Aspartate Metabolism: 4, 3
- Oxidative Phosphorylation: 4, 3
- Nitrogen metabolism: 4, 3
- Terpenoid backbone biosynthesis: 4, 1
- Arginine and proline metabolism: 4, 3
- Secondary transporters: 4, 2
- Glycine and Serine Metabolism: 4, 2
- Histidine metabolism: 4, 4
- Amino Acid Metabolism: 3, 0
- Citric Acid Cycle: 3, 2
- Carbohydrate Metabolism: 3, 2
- Transport, Outer Membrane: 3, 0
- Fatty acid synthesis: 3, 3
- Iron uptake and metabolism: 3, 0
- Anaplerotic Reactions: 3, 2
- NAD Metabolism: 3, 1
- Transport of unknown mechanism: 2, 0
- Valine, leucine, and isoleucine metabolism: 2, 1
- Nucleotides and nucleic acids: 2, 1
- Nucleotides: 2, 0
- Glycine, serine and threonine metabolism: 2, 3
- Central Metabolism: 2, 1
- Ubiquinone and other terpenoid-quinone biosynthesis: 2, 0
- Purine metabolism: 2, 1
- Aromatic Compound degradation: 2, 0
- Galactose metabolism: 2, 1
- Folate biosynthesis: 2, 2
- Riboflavin metabolism: 2, 2
- One carbon pool by folate: 2, 2
- Biomass and maintenance functions: 2, 2
- Valine, leucine and isoleucine degradation: 2, 1
- Tyrosine, Tryptophan, and Phenylalanine Metabolism: 2, 2
- Selenoamino acid metabolism: 2, 1
- Pantothenate and CoA biosynthesis: 1, 1
- Aminosugars metabolism: 1, 0
- Alternate Carbon, Butanediol Metabolism: 1, 1
- Purine metabolism (De novo): 1, 1
- IMP Biosynthesis: 1, 1
- Cofactor and Prosthetic Group Biosynthesis, Pantothenate and CoA Biosynthesis: 1, 1
- Nicotinate and nicotinamide metabolism: 1, 0
- Lysine degradation: 1, 2
- ROS Detoxification: 1, 0
- Cysteine Metabolism: 1, 1
- Cysteine and methionine metabolism: 1, 0
- Lysine biosynthesis: 1, 1
- Alternate Carbon and Nitrogen source, D Amino acids Metabolism: 1, 0
- Pyrimidine catabolism: 1, 1
- Energy Metabolism: 1, 2
- Cholesterol metabolism: 1, 1
- Nitrite metabolism: 1, 1
- Teichoic acid biosynthesis: 1, 0
- Polyprenyl Metabolism: 1, 0
- Fatty acid elongation: 1, 3
- Starch and sucrose metabolism: 1, 1
- Inositol phosphate metabolism: 1, 1
- Vitamins and Cofactor Biosynthesis: 1, 0
- Transport, solvent extrusion: 1, 2
- Lipid Metabolism: 1, 1
- Oxidoreduction of electron transfer metabolites: 1, 3
- Other: 1, 0
- TCA cycle: 1, 1
- Propanoate metabolism: 1, 1
- Glyoxylate and dicarboxylate metabolism: 1, 0
- Nucleotide interconversion: 1, 0
- Aminosugar metabolism: 1, 1
- Stickland Reaction: 1, 1
- Heavy Metal Tolerance: 1, 0
- Channel-type facilitator: 1, 1

Biomass reaction Biomass reaction: 0.000223 10-Formyltetrahydrofolate + 0.513689 L-Alanine + 0.000223 S-Adenosyl-L-methionine + 0.295792 L-Arginine + 0.241055 L-Asparagine + 0.241055 L-Aspartate + 54.1248 ATP + 0.005205 Calcium + 0.005205 Chloride + 0.000576 Coenzyme A + 0.0001 Co2+ + 0.133508 CTP + 0.000709 Copper + 0.09158 L-Cysteine + 0.026166 DATP + 0.027017 DCTP + 0.027017 DGTP + 0.026166 DTTP + 0.000223 Flavin adenine dinucleotide oxidized + 0.006715 Fe2+ + 0.007808 Iron (Fe3+) + 0.26316 L-Glutamine + 0.26316 L-Glutamate + 0.612638 Glycine + 0.215096 GTP + 48.6015 H2O + 0.094738 L-Histidine + 0.290529 L-Isoleucine + 0.195193 Potassium + 0.450531 L-Leucine + 0.343161 L-Lysine + 0.153686 L-Methionine + 0.008675 Magnesium + 0.000223 5,10-Methylenetetrahydrofolate + 0.000691 Manganese + 0.0001 Menaquinol 8 + 0.001831 Nicotinamide adenine dinucleotide + 0.000447 Nicotinamide adenine dinucleotide phosphate + 0.185265 L-Phenylalanine + 0.221055 L-Proline + 0.000223 Pyridoxal 5'-phosphate + 0.000223 Riboflavin C17H20N4O6 + 0.215792 L-Serine + 0.004338 Sulfate + 0.000223 5,6,7,8-Tetrahydrofolate + 0.000223 Thiamine diphosphate + 0.253687 L-Threonine + 0.056843 L-Tryptophan + 0.137896 L-Tyrosine + 0.1 Undecaprenyl-diphospho-N-acetylmuramoyl-(N-acetylglucosamine)-L-ala-D-glu-meso-2,6-diaminopimeloyl-D-ala-D-ala + 0.144104 UTP + 0.423162 L-Valine + 0.000341 Zinc => 53.95 ADP + 53.95 H+ + 53.9457 Phosphate + 0.773903 Diphosphate